iUTI89_1310 (pascalaldo/bigg_models_data), a genome-scale metabolic model of an organism or community that the file does not name: subsystems with one or two reactions
The model file names no subsystems; reactions are grouped by the subsystem or pathway that their identifiers have in BiGG, VMH, KEGG or MetaCyc, so a group may be only a fragment of its pathway.

Alternate Carbon
- trans-Aconitate <-> cis-Aconitate in the cytosol. aconitate isomerase (spontaneous) (EC 5.3.3.7), spontaneous (no gene).
- trans-Aconitate + S-Adenosyl-L-methionine -> E-3-carboxy-2-pentenedioate 6-methyl ester + S-Adenosyl-L-homocysteine in the cytosol. Trans-aconitate methyltransferase (EC 2.1.1.144), encoded by UTI89_C1738.

Biomass and maintenance functions
- ATP + H2O -> ADP + H+ + Phosphate in the cytosol. ATP maintenance requirement (EC 3.6.1.15, 3.6.1.3, 3.6.1.5), no gene assigned.
- ATP + H2O -> ADP + H+ + Phosphate in the cytosol. nucleoside-triphosphatase (ATP) (EC 3.6.1.15, 3.6.1.3, 3.6.1.5), encoded by UTI89_C4761.

Glycine, serine and threonine metabolism
- Betaine aldehyde + H2O + NAD+ -> Glycine betaine + 2 H+ + NADH in the cytosol. betaine-aldehyde dehydrogenase (EC 1.2.1.8), encoded by UTI89_C0341.

Alternate Carbon and Nitrogen source, Amines and Polyamines Metabolism
- Betaine aldehyde + H2O + NADP+ -> Glycine betaine + 2 H+ + NADPH in the cytosol. betaine-aldehyde dehydrogenase (EC 1.2.1.8), encoded by UTI89_C0341.

ROS Detoxification
- 2 Hydrogen peroxide -> 2 H2O + O2 in the cytosol. catalase (EC 1.11.1.21, 1.11.1.6), encoded by UTI89_C1925 or UTI89_C4532. Closed in the default model.
- 2 H+ + 2 Superoxide anion -> Hydrogen peroxide + O2 in the cytosol. superoxide dismutase (EC 1.15.1.1), encoded by UTI89_C4491 or UTI89_C1847. Closed in the default model.

Other Amino Acid Metabolism
- Choline + NAD+ -> Betaine aldehyde + H+ + NADH in the cytosol. choline dehydrogenase (EC 1.1.1, 1.1.1.1), encoded by UTI89_C0340.

Sulfite metabolism
- Hydrogen cyanide + Thiosulfate -> H+ + Sulfite + Thiocyanate in the cytosol. Cyanide sulfurtransferase (EC 2.8.1.1), encoded by UTI89_C3925.

Iron uptake and metabolism
- 2 flavodoxin semi oxidized + NADPH -> 2 Flavodoxin reduced + H+ + NADP+ in the cytosol. flavodoxin reductase (NADPH), encoded by (UTI89_C0689 and UTI89_C4508) or (UTI89_C3280 and UTI89_C4508).

Glutathione metabolism
- 2 Reduced glutathione + Hydrogen peroxide -> Oxidized glutathione + 2 H2O in the cytosol. glutathione peridoxase (EC 1.11.1.9), encoded by UTI89_C1903.

Butanoate metabolism
- CO2 + H2O <-> H+ + Bicarbonate in the cytosol. HCO3 equilibration reaction (EC 4.2.1.1), encoded by UTI89_C0139.

Ubiquinone and other terpenoid-quinone biosynthesis
- chorismate -> Isochorismate in the cytosol. Isochorismate Synthase, encoded by UTI89_C0595.

Respiration
- ATP + Diphosphate <-> ADP + Inorganic triphosphate in the cytosol. polyphosphate kinase, encoded by UTI89_C2817.
- ATP + Phosphate <-> ADP + Diphosphate in the cytosol. polyphosphate kinase, encoded by UTI89_C2817.

Selenoamino acid metabolism
- ATP + H2O + Selenide -> AMP + Phosphate + Selenophosphate in the cytosol. Selenophosphate synthase (EC 2.7.9.3), encoded by UTI89_C1959.

Sulfur metabolism
- 5 H+ + 3 NADPH + Sulfite -> 3 H2O + Hydrogen sulfide + 3 NADP+ in the cytosol. sulfite reductase (NADPH2), encoded by UTI89_C3127 and UTI89_C3128.

Cofactor and Prosthetic Group Metabolism
- Hydrogen peroxide + Reduced thioredoxin -> 2 H2O + Oxidized thioredoxin in the cytosol. hydrogen peroxide reductase (thioredoxin) (EC 1.11.1.15, 1.11.1.16), encoded by (UTI89_C2807 and UTI89_C4335) or (UTI89_C2807 and UTI89_C2905) or UTI89_C1903.

Glycine, serine, alanine, and threonine metabolism
- L-Allo-threonine -> Acetaldehyde + Glycine in the cytosol. L-allo-Threonine Aldolase, encoded by UTI89_C2870 or UTI89_C0873.
- L-Threonine -> Acetaldehyde + Glycine in the cytosol. Threonine aldolase, encoded by UTI89_C2870 or UTI89_C0873.

Nucleotides and nucleic acids
- 2 H2O + O2 + Urate -> Allantoin + CO2 + Hydrogen peroxide in the cytosol. uricase (EC 1.7.3.3), no gene assigned.

Translation
- 2 H+ + alpha-D-Ribose 5-phosphate + Uracil -> H2O + Pseudouridine 5-phosphate in the cytosol. Pseudouridylate synthase, encoded by UTI89_C2927.

Fatty acid oxidation
- Hexadecenoyl-CoA (n-C16:1CoA) -> trans-Hexadec-2-enoyl-CoA in the cytosol. hexadecenoyl coa cis trans isomerization, encoded by UTI89_C4431.

Purine synthesis
- 5-amino-1-(5-phospho-D-ribosyl)imidazole-4-carboxylate + L-Aspartate + ATP <-> (S)-2-[5-Amino-1-(5-phospho-D-ribosyl)imidazole-4-carboxamido]succinate + ADP + H+ + Phosphate in the cytosol. phosphoribosylaminoimidazolesuccinocarboxamide synthase, encoded by UTI89_C2803.

Tryptophan metabolism
- 2-Oxoglutarate + L-Tryptophan <-> L-Glutamate + Indolepyruvate in the cytosol. tryptophan transaminase (EC 2.6.1.27), encoded by UTI89_C4629.

Transport, extracellular
- H+ [extracellular space] + myo-Inositol [extracellular space] <-> H+ [cytosol] + myo-Inositol [cytosol]. inositol transport in via proton symport, no gene assigned.

Benzoate degradation
- CoA + 3-Oxoadipyl-CoA -> Acetyl-CoA + Succinyl-CoA in the cytosol. 3-oxoadipyl-CoA thiolase (EC 2.3.1.16, 2.3.1.174), encoded by UTI89_C3247.

siderophore biosynthesis
- Isochorismate -> Pyruvate + salicylate in the cytosol. salicylate synthase (EC 4.2.99.21), encoded by UTI89_C2178.

iron metabolism
- Iron [extracellular space] <-> Iron [periplasm]. iron transporter, encoded by UTI89_C2181 or UTI89_C2180.
- Iron [periplasm] <-> Iron [cytosol]. iron transporter, encoded by UTI89_C2181 or UTI89_C2180.

penicillin breakdown
- Penicillin G [extracellular space] <-> Penicillin G [periplasm]. Penicillin transport via outer membrane porin, encoded by UTI89_C0282 or UTI89_C1001 or UTI89_C1618 or UTI89_C2497.
- 6 Aminopenicillanic acid [extracellular space] <-> 6 Aminopenicillanic acid [periplasm]. 6 aminopenicillanic acid transport via outer membrane porin, encoded by UTI89_C0282 or UTI89_C1001 or UTI89_C1618 or UTI89_C2497.

Aromatic Acid Breakdown
- Phenylacetic acid [extracellular space] <-> Phenylacetic acid [periplasm]. Phenylacetic acid transport via outer membrane porin, encoded by UTI89_C0282 or UTI89_C1001 or UTI89_C1618 or UTI89_C2497.

Aminosugar metabolism
- N-Acetylneuraminate + CTP -> CMP-N-acetylneuraminate + Diphosphate in the cytosol. CTP:N-acylneuraminate cytidylyltransferase (EC 2.7.7.43), encoded by UTI89_C3371.

Carbohydrate Metabolism
- Arabino-3-hexulose-6-P -> D-Fructose 6-phosphate in the cytosol. Arabino-3-hexulose-6-P Isomerase, encoded by UTI89_C4398.

NAD Metabolism
- H2O + NMN -> Phosphate + N-Ribosylnicotinamide in the cytosol. Nicotinamide ribonucleotide phosphohydrolase (EC 3.1.3.-, 3.1.3.5), encoded by UTI89_C4527 or UTI89_C4528 or UTI89_C4530.
- ATP + Nicotinate D-ribonucleoside -> ADP + H+ + Nicotinate D-ribonucleotide in the cytosol. Nicotinate D-ribonucleotide synthase (ATP) (EC 2.7.1.173), encoded by UTI89_C4527 or UTI89_C4528 or UTI89_C4530.

TCA cycle
- Dihydrolipoamide + NAD+ -> H+ + Lipoamide + NADH in the cytosol. Pyruvate dehydrogenase (dihydrolipoamide dehydrogenase) reversible (EC 1.8.1, 1.8.1.4), encoded by UTI89_C4633.

Phenylalanine metabolism
- O2 + Phenylpyruvate -> 2-Hydroxyphenylacetate + CO2 in the cytosol. Phenylpyruvate:oxygen oxidoreductase (hydroxylating,decarboxylating) (EC 1.13.11.27), encoded by UTI89_C4812.

Fructose and mannose metabolism
- NADP+ + D-Sorbitol 6-phosphate -> H+ + NADPH + Sorbose 1-phosphate in the cytosol. L-sorbosone dehydrogenase, encoded by UTI89_C4583.